One subsystem of EMBL GEMs Staphylococcus equorum KS1039, a genome-scale metabolic model of Staphylococcus equorum KS1039: 3 reactions and 2 genes.
The model file names no subsystems; reactions are grouped by the subsystem or pathway that their identifiers have in BiGG, VMH, KEGG or MetaCyc, so a group may be only a fragment of its pathway.

- ATP + Coenzyme A + Hexadecanoate (n-C16:0) => AMP + Palmitoyl-CoA (n-C16:0CoA) + Diphosphate in the cytosol. Fatty acid  CoA ligase  hexadecanoate (EC 6.2.1.3), encoded by WP_056935125.1 or WP_056935315.1.
- ATP + Coenzyme A + Hexadecenoate (n-C16:1) => AMP + Hexadecenoyl-CoA (n-C16:1CoA) + Diphosphate in the cytosol. Fatty acid  CoA ligase  hexadecenoate, encoded by WP_056935315.1.
- ATP + Coenzyme A + Octadecenoate (n-C18:1) => AMP + Octadecenoyl-CoA (n-C18:1CoA) + Diphosphate in the cytosol. Fatty acid  CoA ligase  octadecenoate, encoded by WP_056935315.1.

Subsystem: Fatty acid activation